A KEGG organism pathway
Organism: Pseudomonas sp. 31-12 (Prokaryotes > Bacteria > other Gammaproteobacteria > Pseudomonas)
The steps and any description are KEGG's general ones. This genome's genes are matched to them by orthology.
Only part of this genome's gene assignments is listed here.

Reactions:
Enzyme N6-(dihydrolipoyl)lysine => Enzyme N6-(lipoyl)lysine. Enzyme N6-(dihydrolipoyl)lysine + NAD+ <=> Enzyme N6-(lipoyl)lysine + NADH + H+ (R07618, EC 1.8.1.4). Catalysed by dihydrolipoyl dehydrogenase: lpdA (DJ564_00750), lpdA (DJ564_09575), lpdA (DJ564_13950).
2-Methylbut-2-enoyl-CoA => (2S,3S)-3-Hydroxy-2-methylbutanoyl-CoA. (2S,3S)-3-Hydroxy-2-methylbutanoyl-CoA <=> 2-Methylbut-2-enoyl-CoA + H2O (R04204, EC 4.2.1.17). Catalysed by 3-hydroxyacyl-CoA dehydrogenase / enoyl-CoA hydratase / 3-hydroxybutyryl-CoA epimerase / enoyl-CoA isomerase: fadB (DJ564_10805).
(2S,3S)-3-Hydroxy-2-methylbutanoyl-CoA <=> 2-Methylacetoacetyl-CoA. (2S,3S)-3-Hydroxy-2-methylbutanoyl-CoA + NAD+ <=> 2-Methylacetoacetyl-CoA + NADH + H+ (R04203, EC 1.1.1.35). Catalysed by 3-hydroxyacyl-CoA dehydrogenase / enoyl-CoA hydratase / 3-hydroxybutyryl-CoA epimerase / enoyl-CoA isomerase: fadB.
2-Methylacetoacetyl-CoA => Propanoyl-CoA + Acetyl-CoA. Propanoyl-CoA + Acetyl-CoA <=> CoA + 2-Methylacetoacetyl-CoA (R00927, EC 2.3.1.16). Catalysed by acetyl-CoA acyltransferase: DJ564_23615.
Acetyl-CoA <=> Acetoacetyl-CoA. 2 Acetyl-CoA <=> CoA + Acetoacetyl-CoA (R00238, EC 2.3.1.16). Catalysed by acetyl-CoA acyltransferase: DJ564_23615.
2-Methylprop-2-enoyl-CoA => (S)-3-Hydroxyisobutyryl-CoA. 2-Methylprop-2-enoyl-CoA + H2O <=> (S)-3-Hydroxyisobutyryl-CoA (R04224, EC 4.2.1.17). Catalysed by 3-hydroxyacyl-CoA dehydrogenase / enoyl-CoA hydratase / 3-hydroxybutyryl-CoA epimerase / enoyl-CoA isomerase: fadB.
(S)-3-Hydroxyisobutyrate <=> (S)-Methylmalonate semialdehyde. (S)-3-Hydroxyisobutyrate + NAD+ <=> (S)-Methylmalonate semialdehyde + NADH + H+ (R05066, EC 1.1.1.31). Catalysed by 3-hydroxyisobutyrate dehydrogenase: mmsB (DJ564_04550).
3-Methylcrotonyl-CoA <=> 3-Hydroxyisovaleryl-CoA. 3-Hydroxyisovaleryl-CoA <=> 3-Methylcrotonyl-CoA + H2O (R04137, EC 4.2.1.17). Catalysed by 3-hydroxyacyl-CoA dehydrogenase / enoyl-CoA hydratase / 3-hydroxybutyryl-CoA epimerase / enoyl-CoA isomerase: fadB.
2-Methyl-3-oxopropanoate => Propanoyl-CoA. 2-Methyl-3-oxopropanoate + CoA + NAD+ <=> Propanoyl-CoA + CO2 + NADH + H+ (R00922, EC 1.2.1.27). Catalysed by malonate-semialdehyde dehydrogenase (acetylating) / methylmalonate-semialdehyde dehydrogenase: mmsA (DJ564_04475), mmsA (DJ564_04545), mmsA (DJ564_13245).
L-3-Aminoisobutanoate <=> (S)-Methylmalonate semialdehyde. L-Alanine + (S)-Methylmalonate semialdehyde <=> Pyruvate + L-3-Aminoisobutanoate (R04187, EC 2.6.1.18). Catalysed by beta-alanine--pyruvate transaminase: DJ564_04470.

The pathway described above: Valine, leucine and isoleucine degradation - Pseudomonas sp. 31-12
KEGG pathway pssz00280
Class: Metabolism > Amino acid metabolism

Modules complete in this genome:
Leucine degradation, leucine => acetoacetate + acetyl-CoA (M00036)
